One subsystem of 28152.31 (emmamglass/ProbioticsAndWomensHealth), a genome-scale metabolic model of Yersinia kristensenii: 4 reactions and 12 genes.
The model file names no subsystems; reactions are grouped by the subsystem or pathway that their identifiers have in BiGG, VMH, KEGG or MetaCyc, so a group may be only a fragment of its pathway.
The model names genes by KEGG entries, such as yfr:AW19_631. These are probably homologs, not this organism's own genes.

1. 2-phenyl-1,3-propanediol monocarbamate:NAD+ oxidoreductase, EC 1.1.1.1
   2-Phenyl-1,3-propanediol monocarbamate + NAD <-> 3-Carbamoyl-2-phenylpropionaldehyde + NADH + H+  (cytosol)
   Genes: yfr:AW19_631 or reh:H16_B1699 or bxe:Bxe_C1266 or rpa:RPA2018 or snz:DC008_01095

2. 4-hydroxy-5-phenyltetrahydro-1,3-oxazin-2-one:NAD+ oxidoreductase, EC 1.1.1.1
   4-Hydroxy-5-phenyltetrahydro-1,3-oxazin-2-one + NAD -> 5-Phenyl-1,3-oxazinane-2,4-dione + NADH + H+  (cytosol)
   Genes: yfr:AW19_631 or reh:H16_B1699 or bxe:Bxe_C1266 or rpa:RPA2018 or snz:DC008_01095

3. alcophosphamide:NAD+ oxidoreductase, EC 1.1.1.1
   Aldophosphamide + NADH + H+ <-> Alcophosphamide + NAD  (cytosol)
   Genes: yfr:AW19_631 or reh:H16_B1699 or bxe:Bxe_C1266 or rpa:RPA2018 or snz:DC008_01095

4. 4-Glutathionyl Cyclophosphamide Hydrolase, EC 2.5.1.18
   GSH + Aldophosphamide <-> 4-Glutathionyl cyclophosphamide + H2O  (cytosol)
   Genes: yfr:AW19_2844 or sjp:SJA_C1-19860 or spht:K426_02165 or non:NOS3756_01140 or yro:CH64_801 or yfr:AW19_1762 or yfr:AW19_1338

Subsystem: Drug metabolism - cytochrome P450